One subsystem of AGORA 1.03 Streptococcus intermedius JTH08, a genome-scale metabolic model of Streptococcus intermedius JTH08: 29 reactions and 37 genes.

1. 6-phospho-beta-glucosidase, EC 3.2.1.86
   H2O + Salicin 6-phosphate → 2-(Hydroxymethyl)phenol + D-Glucose 6-phosphate  (cytosol)
   Genes: g.27005.CDS.205 or g.27005.CDS.1561 or g.27005.CDS.350 or g.27005.CDS.107 or g.27005.CDS.469

2. alpha-D-Glucose 6-phosphate ketol-isomerase, EC 5.1.3.15, 5.3.1.9
   D-Glucose 6-phosphate ⇌ beta-D-glucose 6-phosphate  (cytosol)
   Genes: g.27005.CDS.110

3. beta-D-Glucose 6-phosphate ketol-isomerase, EC 5.3.1.9
   beta-D-glucose 6-phosphate ⇌ D-Fructose 6-phosphate  (cytosol)
   Genes: g.27005.CDS.110

4. Phosphofructokinase, EC 2.7.1.11
   ATP + D-Fructose 6-phosphate → ADP + D-Fructose 1,6-bisphosphate + H+  (cytosol)
   Genes: 591365.3.peg.1179

5. Fructose-Bisphosphate Aldolase, EC 4.1.2.13
   D-Fructose 1,6-bisphosphate ⇌ Dihydroxyacetone phosphate + Glyceraldehyde 3-phosphate  (cytosol)
   Genes: 591365.3.peg.355

6. Triose-Phosphate Isomerase, EC 5.3.1.1
   Dihydroxyacetone phosphate ⇌ Glyceraldehyde 3-phosphate  (cytosol)
   Genes: 591365.3.peg.1874 or 591365.3.peg.673

7. Glyceraldehyde-3-Phosphate Dehydrogenase, EC 1.2.1.12, 1.2.1.59
   Glyceraldehyde 3-phosphate + NAD+ + phosphate ⇌ 3-Phospho-D-glyceroyl phosphate + H+ + NADH  (cytosol)
   Genes: 591365.3.peg.171

8. Phosphoglycerate Kinase, EC 2.7.2.3
   3-Phospho-D-glycerate + ATP ⇌ 3-Phospho-D-glyceroyl phosphate + ADP  (cytosol)
   Genes: 591365.3.peg.1660

9. Fructose-Bisphosphatase, EC 3.1.3.11
   D-Fructose 1,6-bisphosphate + H2O → D-Fructose 6-phosphate + phosphate  (cytosol)
   Genes: 591365.3.peg.761

10. Glucose-6-Phosphate Isomerase, EC 5.3.1.9
   D-Glucose 6-phosphate ⇌ D-Fructose 6-phosphate  (cytosol)
   Genes: 591365.3.peg.144

11. Phosphoglucomutase, EC 5.4.2.2, 5.4.2.5, 5.4.2.8
   D-Glucose 1-phosphate ⇌ D-Glucose 6-phosphate  (cytosol)
   Genes: g.27005.CDS.1492

12. Salicin 6 phosphate glucohydrolase
   H2O + Salicin 6-phosphate → 2-(Hydroxymethyl)phenol + beta-D-glucose 6-phosphate  (cytosol)
   Genes: (g.27005.CDS.469 or g.27005.CDS.107 or g.27005.CDS.350 or g.27005.CDS.205 or g.27005.CDS.1561) or (g.27005.CDS.107 or g.27005.CDS.350 or g.27005.CDS.1561 or g.27005.CDS.205 or g.27005.CDS.469)

13. Arbutin 6-phosphate glucohydrolase, EC 3.2.1.86
   Arbutin 6-phosphate + H2O → D-Glucose 6-phosphate + Hydroquinone  (cytosol)
   Genes: g.27005.CDS.469 or g.27005.CDS.107 or g.27005.CDS.350 or g.27005.CDS.205 or g.27005.CDS.1561

14. Arbutin 6-phosphate glucohydrolase
   Arbutin 6-phosphate + H2O → beta-D-glucose 6-phosphate + Hydroquinone  (cytosol)
   Genes: (g.27005.CDS.469 or g.27005.CDS.1561 or g.27005.CDS.205 or g.27005.CDS.107 or g.27005.CDS.350) or (g.27005.CDS.205 or g.27005.CDS.1561 or g.27005.CDS.350 or g.27005.CDS.107 or g.27005.CDS.469)

15. alcohol dehydrogenase (ethanol), EC 1.1.1.1, 1.1.1.71
   ethanol + NAD+ ⇌ acetaldehyde + H+ + NADH  (cytosol)
   Genes: (g.27005.CDS.178 or g.27005.CDS.1497 or g.27005.CDS.625 or g.27005.CDS.304) or (g.27005.CDS.1497 or g.27005.CDS.178 or g.27005.CDS.304 or g.27005.CDS.625)

16. 6-phospho-beta-glucosidase
   6-Phospho-beta-D-glucosyl-(1,4)-D-glucose + H2O → D-Glucose 6-phosphate + D-glucose  (cytosol)
   Genes: (g.27005.CDS.350 or g.27005.CDS.107 or g.27005.CDS.1561 or g.27005.CDS.205 or g.27005.CDS.469) or (g.27005.CDS.107 or g.27005.CDS.350 or g.27005.CDS.1561 or g.27005.CDS.205 or g.27005.CDS.469)

17. aldose 1-epimerase (glucose), reversible
   beta D-glucose ⇌ D-glucose  (cytosol)
   Genes: g.27005.CDS.862

18. Hexokinase (D-Glucose:ATP), EC 2.7.1.1, 2.7.1.2
   ATP + D-glucose → ADP + D-Glucose 6-phosphate + H+  (cytosol)
   Genes: 591365.3.peg.871

19. Enolase, EC 4.2.1.11
   D-Glycerate 2-phosphate ⇌ H2O + Phosphoenolpyruvate  (cytosol)
   Genes: 591365.3.peg.904

20. Pyruvate Kinase, EC 2.7.1.40
   ADP + H+ + Phosphoenolpyruvate → ATP + pyruvate  (cytosol)
   Genes: g.27005.CDS.1478

21. L-Lactate Dehydrogenase, EC 1.1.1.27
   (S)-lactate + NAD+ ⇌ H+ + NADH + pyruvate  (cytosol)
   Genes: g.27005.CDS.960 or g.27005.CDS.960

22. Pyruvate,phosphate dikinase., EC 2.7.9.1
   ATP + phosphate + pyruvate → AMP + H+ + Phosphoenolpyruvate + Diphosphate  (cytosol)
   Genes: g.27005.CDS.825

23. fructose-1-phosphate kinase, EC 2.7.1.56
   ATP + D-Fructose 1-phosphate → ADP + D-Fructose 1,6-bisphosphate + H+  (cytosol)
   Genes: 591365.3.peg.1206

24. glucose-1-phosphate adenylyltransferase, EC 2.7.7.27
   ATP + D-Glucose 1-phosphate + H+ → ADP alpha-D-glucoside(2-) + Diphosphate  (cytosol)
   Genes: g.27005.CDS.1847 and g.27005.CDS.1068

25. ATPD-glucose 6-phosphotransferase
   ATP + beta D-glucose → ADP + beta-D-glucose 6-phosphate + H+  (cytosol)
   Genes: g.27005.CDS.189

26. pyruvate dehydrogenase (dihydrolipoamide dehydrogenase)
   dihydrolipoamide + NAD+ → H+ + lipoamide + NADH  (cytosol)
   Genes: g.27005.CDS.181

27. Phosphoenolpyruvate Carboxykinase (GTP)
   GTP + Oxaloacetate → CO2 + GDP + Phosphoenolpyruvate  (cytosol)
   Genes: g.27005.CDS.1728

28. Phosphofructokinase, EC 2.7.1.11, 2.7.1.144, 2.7.1.56
   ATP + D-Tagatose 6-phosphate → ADP + H+ + D-Tagatose 1,6-biphosphate  (cytosol)
   Genes: (g.27005.CDS.1352 and g.27005.CDS.1770) or g.27005.CDS.1752 or g.27005.CDS.1229 or g.27005.CDS.1618

29. Phosphoglycerate Mutase, EC 5.4.2.1, 5.4.2.11, 5.4.2.12
   D-Glycerate 2-phosphate ⇌ 3-Phospho-D-glycerate  (cytosol)
   Genes: 591365.3.peg.1295

Subsystem: Glycolysis/gluconeogenesis